One subsystem of KBase model GCF_000023445.1, a genome-scale metabolic model of Maridesulfovibrio salexigens DSM 2638: 55 reactions and 16 genes.
The model file names no subsystems; reactions are grouped by the subsystem or pathway that their identifiers have in BiGG, VMH, KEGG or MetaCyc, so a group may be only a fragment of its pathway.

- H2O + Glycerophosphoglycerol → H+ + Glycerol-3-phosphate + Glycerol in the cytosol. Glycerophosphodiester phosphodiesterase (Glycerophosphoglycerol) (EC 3.1.4.46), encoded by DESAL_RS16055 and DESAL_RS01710 and DESAL_RS14760.
- NADP + Glycerol-3-phosphate ⇌ NADPH + H+ + Glycerone-phosphate in the cytosol. sn-Glycerol-3-phosphate:NADP+ 2-oxidoreductase (EC 1.1.1.94), encoded by DESAL_RS03760.
- NAD + Glycerol-3-phosphate ⇌ NADH + H+ + Glycerone-phosphate in the cytosol. sn-Glycerol-3-phosphate:NAD+ 2-oxidoreductase (EC 1.1.1.8, 1.1.1.94), encoded by DESAL_RS03760.
- FAD + H+ + Glycerol-3-phosphate ⇌ Glycerone-phosphate + FADH2 in the cytosol. sn-Glycerol-3-phosphate:(acceptor) 2-oxidoreductase (EC 1.1.5.3, 1.1.99.5), encoded by DESAL_RS16020.
- H+ + Glycerol-3-phosphate + Octadecanoyl-ACP → ACP + 1-octadecanoyl-sn-glycerol 3-phosphate in the cytosol. glycerol-3-phosphate acyltransferase (C18:0) (EC 2.3.1.15), encoded by DESAL_RS07300 and DESAL_RS03320.
- 2 H+ + Octadecanoyl-ACP + 1-octadecanoyl-sn-glycerol 3-phosphate → ACP + 1,2-dioctadecanoyl-sn-glycerol 3-phosphate in the cytosol. 1-octadecanoyl-sn-glycerol 3-phosphate O-acyltransferase (n-C18:0) (EC 2.3.1.51), encoded by DESAL_RS02700 and DESAL_RS06375.
- CTP + 1,2-dioctadecanoyl-sn-glycerol 3-phosphate ⇌ PPi + H+ + CDP-1,2-dioctadecanoylglycerol in the cytosol. CDP-diacylglycerol synthetase (n-C18:0) (EC 2.7.7.41), encoded by DESAL_RS06310.
- L-Serine + CDP-1,2-dioctadecanoylglycerol → CMP + 2 H+ + phosphatidylserine dioctadecanoyl in the cytosol. Phosphatidylserine syntase (n-C18:0) (EC 2.7.8.8), encoded by DESAL_RS07925.
- 2 H+ + phosphatidylserine dioctadecanoyl ⇌ CO2 + phosphatidylethanolamine dioctadecanoyl in the cytosol. Phosphatidylserine decarboxylase (n-C18:0) (EC 4.1.1.65), encoded by DESAL_RS11100 and DESAL_RS05535.
- Glycerol-3-phosphate + CDP-1,2-dioctadecanoylglycerol ⇌ CMP + Phosphatidylglycerophosphate dioctadecanoyl in the cytosol. Phosphatidylglycerol synthase (n-C18:0) (EC 2.7.8.5), encoded by DESAL_RS09065 and DESAL_RS12110.
- H2O + Phosphatidylglycerophosphate dioctadecanoyl → Phosphate + H+ + Phosphatidylglycerol dioctadecanoyl in the cytosol. phosphatidylglycerol phosphate phosphatase (n-C18:0) (EC 3.1.3.27), encoded by DESAL_RS12455.
- Glycerol-3-phosphate + CDP-1,2-dihexadecanoylglycerol ⇌ CMP + Phosphatidylglycerophosphate dihexadecanoyl in the cytosol. Phosphatidylglycerol synthase (n-C16:0) (EC 2.7.8.5), encoded by DESAL_RS09065 and DESAL_RS12110.
- H2O + Phosphatidylglycerophosphate dihexadecanoyl → Phosphate + H+ + Phosphatidylglycerol dihexadecanoyl in the cytosol. phosphatidylglycerol phosphate phosphatase (n-C16:0) (EC 3.1.3.27), encoded by DESAL_RS12455.
- Glycerol-3-phosphate + CDP-1,2-dioctadec-11-enoylglycerol ⇌ CMP + Phosphatidylglycerophosphate dioctadec-11-enoyl in the cytosol. Phosphatidylglycerol synthase (n-C18:1) (EC 2.7.8.5), encoded by DESAL_RS09065 and DESAL_RS12110.
- H2O + Phosphatidylglycerophosphate dioctadec-11-enoyl → Phosphate + H+ + Phosphatidylglycerol dioctadec-11-enoyl in the cytosol. phosphatidylglycerol phosphate phosphatase (n-C18:1) (EC 3.1.3.27), encoded by DESAL_RS12455.
- Glycerol-3-phosphate + Dodecanoyl-ACP → ACP + 1-dodecanoyl-sn-glycerol 3-phosphate in the cytosol. glycerol-3-phosphate acyltransferase (C12:0) (EC 2.3.1.15), encoded by DESAL_RS07300 and DESAL_RS03320.
- H+ + Dodecanoyl-ACP + 1-dodecanoyl-sn-glycerol 3-phosphate → ACP + 1,2-didodecanoyl-sn-glycerol 3-phosphate in the cytosol. 1-tetradecanoyl-sn-glycerol 3-phosphate O-acyltransferase (n-C12:0) (EC 2.3.1.51), encoded by DESAL_RS02700 and DESAL_RS06375.
- CTP + 1,2-didodecanoyl-sn-glycerol 3-phosphate ⇌ PPi + H+ + CDP-1,2-didodecanoylglycerol in the cytosol. CDP-diacylglycerol synthetase (n-C12:0) (EC 2.7.7.41), encoded by DESAL_RS06310.
- L-Serine + CDP-1,2-didodecanoylglycerol → CMP + 2 H+ + phosphatidylserine didodecanoyl in the cytosol. Phosphatidylserine syntase (n-C12:0) (EC 2.7.8.8), encoded by DESAL_RS07925.
- 2 H+ + phosphatidylserine didodecanoyl ⇌ CO2 + phosphatidylethanolamine didodecanoyl in the cytosol. Phosphatidylserine decarboxylase (n-C12:0) (EC 4.1.1.65), encoded by DESAL_RS11100 and DESAL_RS05535.
- Glycerol-3-phosphate + CDP-1,2-didodecanoylglycerol ⇌ CMP + Phosphatidylglycerophosphate didodecanoyl in the cytosol. Phosphatidylglycerol synthase (n-C12:0) (EC 2.7.8.5), encoded by DESAL_RS09065 and DESAL_RS12110.
- H2O + Phosphatidylglycerophosphate didodecanoyl → Phosphate + H+ + Phosphatidylglycerol didodecanoyl in the cytosol. phosphatidylglycerol phosphate phosphatase (n-C14:0) (EC 3.1.3.27), encoded by DESAL_RS12455.
- Glycerol-3-phosphate + Myristoyl-ACP → ACP + 1-tetradecanoyl-sn-glycerol 3-phosphate in the cytosol. glycerol-3-phosphate acyltransferase (C14:0) (EC 2.3.1.15), encoded by DESAL_RS07300 and DESAL_RS03320.
- H+ + Myristoyl-ACP + 1-tetradecanoyl-sn-glycerol 3-phosphate → ACP + 1,2-ditetradecanoyl-sn-glycerol 3-phosphate in the cytosol. 1-tetradecanoyl-sn-glycerol 3-phosphate O-acyltransferase (n-C14:0) (EC 2.3.1.51), encoded by DESAL_RS02700 and DESAL_RS06375.
- CTP + 1,2-ditetradecanoyl-sn-glycerol 3-phosphate ⇌ PPi + H+ + CDP-1,2-ditetradecanoylglycerol in the cytosol. CDP-diacylglycerol synthetase (n-C14:0) (EC 2.7.7.41), encoded by DESAL_RS06310.
- L-Serine + CDP-1,2-ditetradecanoylglycerol → CMP + 2 H+ + phosphatidylserine ditetradecanoyl in the cytosol. Phosphatidylserine syntase (n-C14:0) (EC 2.7.8.8), encoded by DESAL_RS07925.
- 2 H+ + phosphatidylserine ditetradecanoyl ⇌ CO2 + phosphatidylethanolamine ditetradecanoyl in the cytosol. Phosphatidylserine decarboxylase (n-C14:0) (EC 4.1.1.65), encoded by DESAL_RS11100 and DESAL_RS05535.
- Glycerol-3-phosphate + CDP-1,2-ditetradecanoylglycerol ⇌ CMP + Phosphatidylglycerophosphate ditetradecanoyl in the cytosol. Phosphatidylglycerol synthase (n-C14:0) (EC 2.7.8.5), encoded by DESAL_RS09065 and DESAL_RS12110.
- H2O + Phosphatidylglycerophosphate ditetradecanoyl → Phosphate + H+ + Phosphatidylglycerol ditetradecanoyl in the cytosol. phosphatidylglycerol phosphate phosphatase (n-C14:0) (EC 3.1.3.27), encoded by DESAL_RS12455.
- 2 H+ + Glycerol-3-phosphate + Octadecenoyl-ACP → ACP + 1-octadec-11-enoyl-sn-glycerol 3-phosphate in the cytosol. glycerol-3-phosphate acyltransferase (C18:1) (EC 2.3.1.15), encoded by DESAL_RS07300 and DESAL_RS03320.
- H+ + Octadecenoyl-ACP + 1-octadec-11-enoyl-sn-glycerol 3-phosphate → ACP + 1,2-dioctadec-11-enoyl-sn-glycerol 3-phosphate in the cytosol. 1-octadec-7-enoyl-sn-glycerol 3-phosphate O-acyltransferase (n-C18:1) (EC 2.3.1.51), encoded by DESAL_RS06375 and DESAL_RS02700.
- CTP + 1,2-dioctadec-11-enoyl-sn-glycerol 3-phosphate ⇌ PPi + H+ + CDP-1,2-dioctadec-11-enoylglycerol in the cytosol. CDP-diacylglycerol synthetase (n-C18:1) (EC 2.7.7.41), encoded by DESAL_RS06310.
- L-Serine + CDP-1,2-dioctadec-11-enoylglycerol → CMP + 2 H+ + phosphatidylserine dioctadec-11-enoyl in the cytosol. Phosphatidylserine syntase (n-C18:1) (EC 2.7.8.8), encoded by DESAL_RS07925.
- 2 H+ + phosphatidylserine dioctadec-11-enoyl ⇌ CO2 + phosphatidylethanolamine dioctadec-11-enoyl in the cytosol. Phosphatidylserine decarboxylase (n-C18:1) (EC 4.1.1.65), encoded by DESAL_RS11100 and DESAL_RS05535.
- Glycerol-3-phosphate + CDP-1,2-ditetradec-7-enoylglycerol ⇌ CMP + Phosphatidylglycerophosphate ditetradec-7-enoyl in the cytosol. Phosphatidylglycerol synthase (n-C14:1) (EC 2.7.8.5), encoded by DESAL_RS09065 and DESAL_RS12110.
- H2O + Phosphatidylglycerophosphate ditetradec-7-enoyl → Phosphate + H+ + Phosphatidylglycerol ditetradec-7-enoyl in the cytosol. phosphatidylglycerol phosphate phosphatase (n-C14:1) (EC 3.1.3.27), encoded by DESAL_RS12455.
- 2 H+ + Glycerol-3-phosphate + Tetradecenoyl-ACP → ACP + 1-tetradec-7-enoyl-sn-glycerol 3-phosphate in the cytosol. glycerol-3-phosphate acyltransferase (C14:1) (EC 2.3.1.15), encoded by DESAL_RS07300 and DESAL_RS03320.
- H+ + Tetradecenoyl-ACP + 1-tetradec-7-enoyl-sn-glycerol 3-phosphate → ACP + 1,2-ditetradec-7-enoyl-sn-glycerol 3-phosphate in the cytosol. 1-tetradec-7-enoyl-sn-glycerol 3-phosphate O-acyltransferase (n-C14:1) (EC 2.3.1.51), encoded by DESAL_RS02700 and DESAL_RS06375.
- CTP + 1,2-ditetradec-7-enoyl-sn-glycerol 3-phosphate ⇌ PPi + H+ + CDP-1,2-ditetradec-7-enoylglycerol in the cytosol. CDP-diacylglycerol synthetase (n-C14:1) (EC 2.7.7.41), encoded by DESAL_RS06310.
- L-Serine + CDP-1,2-ditetradec-7-enoylglycerol → CMP + 2 H+ + phosphatidylserine ditetradec-7-enoyl in the cytosol. Phosphatidylserine syntase (n-C14:1) (EC 2.7.8.8), encoded by DESAL_RS07925.
- 2 H+ + phosphatidylserine ditetradec-7-enoyl ⇌ CO2 + phosphatidylethanolamine ditetradec-7-enoyl in the cytosol. Phosphatidylserine decarboxylase (n-C14:1) (EC 4.1.1.65), encoded by DESAL_RS11100 and DESAL_RS05535.
- 2 H+ + Glycerol-3-phosphate + Hexadecenoyl-ACP → ACP + 1-hexadec-9-enoyl-sn-glycerol 3-phosphate in the cytosol. glycerol-3-phosphate acyltransferase (C16:1) (EC 2.3.1.15), encoded by DESAL_RS07300 and DESAL_RS03320.
- H+ + Hexadecenoyl-ACP + 1-hexadec-9-enoyl-sn-glycerol 3-phosphate → ACP + 1,2-dihexadec-9-enoyl-sn-glycerol 3-phosphate in the cytosol. 1-hexadec-7-enoyl-sn-glycerol 3-phosphate O-acyltransferase (n-C16:1) (EC 2.3.1.51), encoded by DESAL_RS02700 and DESAL_RS06375.
- CTP + 1,2-dihexadec-9-enoyl-sn-glycerol 3-phosphate ⇌ PPi + H+ + CDP-1,2-dihexadec-9-enoylglycerol in the cytosol. CDP-diacylglycerol synthetase (n-C16:1) (EC 2.7.7.41), encoded by DESAL_RS06310.
- L-Serine + CDP-1,2-dihexadec-9-enoylglycerol → CMP + 2 H+ + phosphatidylserine dihexadec-9-enoyl in the cytosol. Phosphatidylserine syntase (n-C16:1) (EC 2.7.8.8), encoded by DESAL_RS07925.
- 2 H+ + phosphatidylserine dihexadec-9-enoyl ⇌ CO2 + phosphatidylethanolamine dihexadec-9enoyl in the cytosol. Phosphatidylserine decarboxylase (n-C16:1) (EC 4.1.1.65), encoded by DESAL_RS11100 and DESAL_RS05535.
- Glycerol-3-phosphate + CDP-1,2-dihexadec-9-enoylglycerol ⇌ CMP + Phosphatidylglycerophosphate dihexadec-9-enoyl in the cytosol. Phosphatidylglycerol synthase (n-C16:1) (EC 2.7.8.5), encoded by DESAL_RS09065 and DESAL_RS12110.
- H2O + Phosphatidylglycerophosphate dihexadec-9-enoyl → Phosphate + H+ + Phosphatidylglycerol dihexadec-9-enoyl in the cytosol. phosphatidylglycerol phosphate phosphatase (n-C16:1) (EC 3.1.3.27), encoded by DESAL_RS12455.
- 2 H+ + Glycerol-3-phosphate + Palmitoyl-ACP → ACP + 1-hexadecanoyl-sn-glycerol 3-phosphate in the cytosol. glycerol-3-phosphate acyltransferase (C16:0) (EC 2.3.1.15), encoded by DESAL_RS07300 and DESAL_RS03320.
- H+ + Palmitoyl-ACP + 1-hexadecanoyl-sn-glycerol 3-phosphate → ACP + 1,2-dihexadecanoyl-sn-glycerol 3-phosphate in the cytosol. 1-hexadecanoyl-sn-glycerol 3-phosphate O-acyltransferase (n-C16:0) (EC 2.3.1.51), encoded by DESAL_RS06375 and DESAL_RS02700.
- CTP + 1,2-dihexadecanoyl-sn-glycerol 3-phosphate ⇌ PPi + H+ + CDP-1,2-dihexadecanoylglycerol in the cytosol. CDP-diacylglycerol synthetase (n-C16:0) (EC 2.7.7.41), encoded by DESAL_RS06310.
- L-Serine + CDP-1,2-dihexadecanoylglycerol → CMP + 2 H+ + phosphatidylserine dihexadecanoyl in the cytosol. Phosphatidylserine syntase (n-C16:0) (EC 2.7.8.8), encoded by DESAL_RS07925.
- 2 H+ + phosphatidylserine dihexadecanoyl ⇌ CO2 + phosphatidylethanolamine dihexadecanoyl in the cytosol. Phosphatidylserine decarboxylase (n-C16:0) (EC 4.1.1.65), encoded by DESAL_RS11100 and DESAL_RS05535.
- H2O + Glycerophosphocholine → H+ + Glycerol-3-phosphate + Choline in the cytosol. sn-Glycero-3-phosphocholine glycerophosphohydrolase (EC 3.1.4.2, 3.1.4.46), encoded by DESAL_RS16055 and DESAL_RS01710 and DESAL_RS14760.
- H2O + Glycerophosphoethanolamine → H+ + Glycerol-3-phosphate + Aminoethanol in the cytosol. sn-Glycero-3-phosphoethanolamine glycerophosphohydrolase (EC 3.1.4.2, 3.1.4.46), encoded by DESAL_RS16055 and DESAL_RS01710 and DESAL_RS14760.

Genes: DESAL_RS02700, DESAL_RS06375, DESAL_RS06310, DESAL_RS07925, DESAL_RS16055, DESAL_RS01710, DESAL_RS14760, DESAL_RS11100, DESAL_RS05535, DESAL_RS12455, DESAL_RS03760, DESAL_RS07300, DESAL_RS03320, DESAL_RS09065, DESAL_RS12110, DESAL_RS16020

Subsystem: Glycerophospholipid metabolism